AGORA 1.03 Bacteroides xylanisolvens SD CC 1b: Folate metabolism
Organism: Bacteroides xylanisolvens SD CC 1b
30 reactions and 24 genes.

- chorismate + L-glutamine => 4-amino-4-deoxychorismate + L-glutamate(1-) in the cytosol. 4-amino-4-deoxychorismate synthase (EC 2.6.1.85), encoded by 702447.3.peg.4461 and 702447.3.peg.877.
- 4-amino-4-deoxychorismate => 4-Aminobenzoate + H+ + pyruvate in the cytosol. 4-aminobenzoate synthase (EC 4.1.3.38), encoded by 702447.3.peg.4460.
- 2-Amino-4-hydroxy-6-hydroxymethyl-7,8-dihydropteridine + 4-Aminobenzoate => Dihydropteroate + H2O in the cytosol. dihydropteroate synthase, encoded by 702447.3.peg.687.
- ATP + Dihydropteroate + L-glutamate(1-) => ADP + 7,8-Dihydrofolate + H+ + phosphate in the cytosol. dihydrofolate synthase (EC 6.3.2.12, 6.3.2.17), encoded by 702447.3.peg.4834.
- 7,8-Dihydrofolate + NADP+ <=> Folate + NADPH in the cytosol. dihydrofolate reductase, encoded by 702447.3.peg.1188 or 702447.3.peg.3869.
- 7,8-Dihydrofolate + H+ + NADPH <=> NADP+ + 5,6,7,8-Tetrahydrofolate in the cytosol. Dihydrofolate Reductase (EC 1.5.1.3), encoded by 702447.3.peg.1188 or 702447.3.peg.3869.
- ATP + 4 L-glutamate(1-) + 5,6,7,8-Tetrahydrofolate => pentaglutamyl folate (THF) + ADP + 3 H2O + H+ + phosphate in the cytosol. Folylpolyglutamate Synthetase, encoded by 702447.3.peg.4834.
- ATP + L-glutamate(1-) + 5,6,7,8-Tetrahydrofolate => ADP + H+ + phosphate + Tetrahydrofolyl-[Glu](2) in the cytosol. TetrahydrofolateL-glutamate gamma-ligase (ADP-forming) (EC 6.3.2.17), encoded by 702447.3.peg.4834.
- ATP + Formate + 5,6,7,8-Tetrahydrofolate => 10-Formyltetrahydrofolate + ADP + phosphate in the cytosol. Formate-Tetrahydrofolate Ligase, encoded by 702447.3.peg.3852.
- 10-Formyltetrahydrofolate + ATP + 4 L-glutamate(1-) => 10-formyltetrahydrofolate-[Glu](5) + ADP + 3 H2O + H+ + phosphate in the cytosol. Folylpolyglutamate Synthetase (10Fthf), encoded by 702447.3.peg.4834.
- 10-Formyltetrahydrofolate + H2O => Formate + H+ + 5,6,7,8-Tetrahydrofolate in the cytosol. formyltetrahydrofolate deformylase (EC 3.5.1.10), encoded by 702447.3.peg.4773.
- 5-Formiminotetrahydrofolate + L-glutamate(1-) <=> N-Formimidoyl-L-glutamate + H+ + 5,6,7,8-Tetrahydrofolate in the cytosol. Glutamate formiminotransferase (EC 2.1.2.5) @ Glutamate formyltransferase, encoded by 702447.3.peg.822.
- H2O + 5,10-Methenyltetrahydrofolate <=> 10-Formyltetrahydrofolate + H+ in the cytosol. Methenyltetrahydrofolate Cyclohydrolase (EC 1.5.1.15, 3.5.4.9), encoded by 702447.3.peg.2116 or 702447.3.peg.3852.
- 4-Aminobenzoate + 6-hydroxymethyl-dihydropterin pyrophosphate => Dihydropteroate + Diphosphate in the cytosol. dihydropteroate synthase (EC 2.5.1.15), encoded by 702447.3.peg.687.
- 2-Amino-4-hydroxy-6-hydroxymethyl-7,8-dihydropteridine diphosphate + 4-Aminobenzoate => Dihydropteroate + Diphosphate in the cytosol. dihydropteroate synthase (EC 2.5.1.15), encoded by 702447.3.peg.687.
- 7,8-dihydroneopterin 3-triphosphate(4-) + 3 H2O => Dihydroneopterin + 2 H+ + 3 phosphate in the cytosol. alkaline phosphatase (Dihydroneopterin) (EC 3.1.3.1), encoded by 702447.3.peg.1289 or 702447.3.peg.1547 or (702447.3.peg.2431 and 702447.3.peg.412 and 702447.3.peg.413).
- Dihydroneopterin => 2-Amino-4-hydroxy-6-hydroxymethyl-7,8-dihydropteridine + glycolaldehyde in the cytosol. dihydroneopterin aldolase, encoded by 702447.3.peg.2019.
- 2-Amino-4-hydroxy-6-hydroxymethyl-7,8-dihydropteridine + ATP => 2-Amino-4-hydroxy-6-hydroxymethyl-7,8-dihydropteridine diphosphate + AMP + H+ in the cytosol. 2-amino-4-hydroxy-6-hydroxymethyldihydropteridine diphosphokinase, encoded by 702447.3.peg.1221 or 702447.3.peg.4308.
- Dihydroneopterin => 6-hydroxymethyl dihydropterin + glycolaldehyde in the cytosol. dihydroneopterin aldolase, encoded by 702447.3.peg.2019.
- 6-hydroxymethyl dihydropterin + ATP => 6-hydroxymethyl-dihydropterin pyrophosphate + AMP + H+ in the cytosol. 6-hydroxymethyl-dihydropterin pyrophosphokinase (EC 2.7.6.3), encoded by 702447.3.peg.1221 or 702447.3.peg.4308.
- meso-2,6-Diaminoheptanedioate + H2O + NADP+ <=> H+ + L-2-Amino-6-oxopimelate + NADPH + Ammonium in the cytosol. Meso-diaminopimelate D-dehydrogenase, encoded by 702447.3.peg.3891.
- 5-Formiminotetrahydrofolate + 2 H+ <=> 5,10-Methenyltetrahydrofolate + Ammonium in the cytosol. Formiminotetrahydrofolate Cyclodeaminase (Ec 4.3.1.4), encoded by 702447.3.peg.824.
- 5,10-Methylenetetrahydrofolate + NADP+ <=> 5,10-Methenyltetrahydrofolate + NADPH in the cytosol. Methylenetetrahydrofolate Dehydrogenase (NADP) (EC 1.5.1.5), encoded by 702447.3.peg.2116.
- 5-formyltetrahydrofolate(2-) + ATP => ADP + 5,10-Methenyltetrahydrofolate + phosphate in the cytosol. 5-Formethyltetrahydrofolate Cyclo-Ligase (EC 6.3.3.2), encoded by 702447.3.peg.3980.
- 5-Methyltetrahydrofolate + NADP+ <=> 2 H+ + 5,10-Methylenetetrahydrofolate + NADPH in the cytosol. methylenetetrahydrofolate reductase NADPH2, encoded by 702447.3.peg.2864.
- 5-Methyltetrahydrofolate + NAD+ <=> 2 H+ + 5,10-Methylenetetrahydrofolate + NADH in the cytosol. 5-Methyltetrahydrofolate:NAD+ Oxidoreductase / Ec:1.5.1.20, encoded by 702447.3.peg.2864.
- GTP + H2O => Formamidopyrimidine nucleoside triphosphate in the cytosol. GTP 7, 8-8, 9-Dihydrolase (EC 3.5.4.16), encoded by 702447.3.peg.1036.
- Formamidopyrimidine nucleoside triphosphate + H2O => 2,5-Diaminopyrimidine nucleoside triphosphate + Formate + H+ in the cytosol. Formamidopyrimidine Nucleoside Triphosphate 7, 8-8, 9-Dihydrolase (EC 3.5.4.16), encoded by 702447.3.peg.1036.
- 2,5-Diaminopyrimidine nucleoside triphosphate => 2,5-Diamino-6-(5-triphosphoryl-3,4-trihydroxy-2-oxopentyl)- amino-4-oxopyrimidine in the cytosol. GTP 7, 8-8, 9-Dihydrolase (EC 3.5.4.16), encoded by 702447.3.peg.1036.
- 7,8-dihydroneopterin 3-triphosphate(4-) + H2O => 2,5-Diamino-6-(5-triphosphoryl-3,4-trihydroxy-2-oxopentyl)- amino-4-oxopyrimidine in the cytosol. 2-Amino-4-Hydroxy-6- (Erythro-1, 2, 3-Trihydroxypropyl) Dihydropteridine Triphosphate 7, 8-8, 9-Dihydrolase (EC 3.5.4.16), encoded by 702447.3.peg.1036.

Genes: 702447.3.peg.4460, 702447.3.peg.4461, 702447.3.peg.877, 702447.3.peg.1289, 702447.3.peg.1547, 702447.3.peg.2431, 702447.3.peg.412, 702447.3.peg.413, 702447.3.peg.3891, 702447.3.peg.1188, 702447.3.peg.3869, 702447.3.peg.4834, 702447.3.peg.2019, 702447.3.peg.687, 702447.3.peg.824, 702447.3.peg.3980, 702447.3.peg.4773, 702447.3.peg.3852, 702447.3.peg.822, 702447.3.peg.1221, 702447.3.peg.4308, 702447.3.peg.2864, 702447.3.peg.2116, 702447.3.peg.1036